One subsystem of Ochrobactrum_A_rhizosphaerae_MAG_02_testmultiplegenomes (TheMEMOLab/SalmonMicrobialGenomeAtlas_SMGA), a genome-scale metabolic model of an organism or community that the file does not name: 10 reactions and 10 genes.

1. Ferrochelatase, Cytosol
   Fe2+ + Protoporphyrin → 2 proton + Protoheme  (cytosol)
   Genes: Ochrobactrum_A_rhizosphaerae_MAG_02__testmultiplegenomes.RAST.CDS.404 or Ochrobactrum_A_rhizosphaerae_MAG_02__testmultiplegenomes.RAST.CDS.1896

2. Heme O synthase, EC 2.5.1.-
   Farnesyl diphosphate + Water + Protoheme → Heme O + Diphosphate  (cytosol)
   Genes: Ochrobactrum_A_rhizosphaerae_MAG_02__testmultiplegenomes.RAST.CDS.1508

3. glutamate-1-semialdehyde aminotransferase, EC 5.4.3.8
   L-Glutamate 1-semialdehyde ⇌ 5-Amino-4-oxopentanoate  (cytosol)
   Genes: Ochrobactrum_A_rhizosphaerae_MAG_02__testmultiplegenomes.RAST.CDS.1823

4. Porphobilinogen Synthase, EC 4.2.1.24
   2 5-Amino-4-oxopentanoate → 2 Water + proton + Porphobilinogen  (cytosol)
   Genes: Ochrobactrum_A_rhizosphaerae_MAG_02__testmultiplegenomes.RAST.CDS.932

5. Hydroxymethylbilane Synthase, EC 2.5.1.61, 4.3.1.8
   Water + 4 Porphobilinogen → Hydroxymethylbilane + 4 Ammonium  (cytosol)
   Genes: Ochrobactrum_A_rhizosphaerae_MAG_02__testmultiplegenomes.RAST.CDS.467

6. Uroporphyrinogen-Iii Synthase, EC 4.2.1.75
   Hydroxymethylbilane → Water + Uroporphyrinogen III  (cytosol)
   Genes: Ochrobactrum_A_rhizosphaerae_MAG_02__testmultiplegenomes.RAST.CDS.468

7. Uroporphyrinogen Decarboxylase (Uroporphyrinogen Iii), EC 4.1.1.37
   4 proton + Uroporphyrinogen III → 4 Carbon dioxide + Coproporphyrinogen III  (cytosol)
   Genes: Ochrobactrum_A_rhizosphaerae_MAG_02__testmultiplegenomes.RAST.CDS.81

8. Coproporphyrinogen Oxidase (O2 Required), EC 1.3.3.3
   Coproporphyrinogen III + 2 proton + O2 → 2 Carbon dioxide + 2 Water + Protoporphyrinogen IX  (cytosol)
   Genes: Ochrobactrum_A_rhizosphaerae_MAG_02__testmultiplegenomes.RAST.CDS.3030

9. precorrin-3A,NADH:oxygen oxidoreductase (20-hydroxylating)
   2 proton + Nicotinamide adenine dinucleotide - reduced + O2 + Precorrin 3 A → Water + Nicotinamide adenine dinucleotide + Precorrin 3B  (cytosol)
   Genes: Ochrobactrum_A_rhizosphaerae_MAG_02__testmultiplegenomes.RAST.CDS.701

10. uroporphyrinogen decarboxylase (uroporphyrinogen I)
   UroporphyrinogenI + 4 proton → 4 Carbon dioxide + Coproporphyrinogen I  (cytosol)
   Genes: Ochrobactrum_A_rhizosphaerae_MAG_02__testmultiplegenomes.RAST.CDS.81

Genes: Ochrobactrum_A_rhizosphaerae_MAG_02__testmultiplegenomes.RAST.CDS.3030, Ochrobactrum_A_rhizosphaerae_MAG_02__testmultiplegenomes.RAST.CDS.404, Ochrobactrum_A_rhizosphaerae_MAG_02__testmultiplegenomes.RAST.CDS.1896, Ochrobactrum_A_rhizosphaerae_MAG_02__testmultiplegenomes.RAST.CDS.1823, Ochrobactrum_A_rhizosphaerae_MAG_02__testmultiplegenomes.RAST.CDS.1508, Ochrobactrum_A_rhizosphaerae_MAG_02__testmultiplegenomes.RAST.CDS.467, Ochrobactrum_A_rhizosphaerae_MAG_02__testmultiplegenomes.RAST.CDS.701, Ochrobactrum_A_rhizosphaerae_MAG_02__testmultiplegenomes.RAST.CDS.932, Ochrobactrum_A_rhizosphaerae_MAG_02__testmultiplegenomes.RAST.CDS.468, Ochrobactrum_A_rhizosphaerae_MAG_02__testmultiplegenomes.RAST.CDS.81

Subsystem: Heme synthesis